Sulfur relay system - Bacillus anthracis Ames Ancestor
KEGG pathway bar04122
Organism: Bacillus anthracis Ames Ancestor (Prokaryotes > Bacteria > Bacilli > Bacillus)
Genes are placed on KEGG's reference pathway by orthology. The organism may not use every step.
Class: Genetic Information Processing > Folding, sorting and degradation

Interactions and regulation (reference wiring, genes placed by orthology):
* GBAA_4900 [iscS]/GBAA_4626 [iscS]/GBAA_4663 [iscS] activates GBAA_1599 [TST].
* GBAA_4900 [iscS]/GBAA_4626 [iscS]/GBAA_4663 [iscS] activates GBAA_0778 [tusA].
* moaD2/moaD1/moaD3 binds GBAA_3624 [moeB]/GBAA_2134 [moeB]/GBAA_4976 [moeB].
* moaD2/moaD1/moaD3 activates moaE2/moaE1/moaE3.
* GBAA_4900 [iscS]/GBAA_4626 [iscS]/GBAA_4663 [iscS] activates GBAA_3624 [moeB]/GBAA_2134 [moeB]/GBAA_4976 [moeB].
* GBAA_4900 [iscS]/GBAA_4626 [iscS]/GBAA_4663 [iscS] activates thiI.
* thiI binds GBAA_0733 [thiF].
* thiS activates GBAA_0733 [thiF].

Genes:
* GBAA_4900: aminotransferase, class V [K04487; EC 2.8.1.7]
* GBAA_4626: aminotransferase, class V [K04487; EC 2.8.1.7]
* GBAA_4663: aminotransferase, class V [K04487; EC 2.8.1.7]
* GBAA_1599: rhodanese-like domain protein [K01011; EC 2.8.1.1, 2.8.1.2]
* GBAA_0778: conserved hypothetical protein [K04085; EC 2.8.1.-]
* trmU (GBAA_4625): tRNA (5-methylaminomethyl-2-thiouridylate)-methyltransferase [K00566; EC 2.8.1.13]
* moaE2 (GBAA_3622): molybdopterin converting factor, subunit 2 [K03635; EC 2.8.1.12]
* moaE1 (GBAA_2136): molybdopterin converting factor, subunit 2 [K03635; EC 2.8.1.12]
* moaE3 (GBAA_4972): molybdopterin converting factor, subunit 2 [K03635; EC 2.8.1.12]
* narA2 (GBAA_3627): molybdenum cofactor biosynthesis protein A [K03639; EC 4.1.99.22]
* narA1 (GBAA_2133): molybdenum cofactor biosynthesis protein A [K03639; EC 4.1.99.22]
* moaD2 (GBAA_3621): molybdopterin converting factor, subunit 1 [K03636]
* moaD1 (GBAA_2137): molybdopterin converting factor, subunit 1 [K03636]
* moaD3 (GBAA_4971): molybdopterin converting factor, subunit 1 [K03636]
* GBAA_3624: putative molybdopterin biosynthesis protein MoeB [K21029; EC 2.7.7.80]
* GBAA_2134: putative molybdopterin biosynthesis protein MoeB [K21029; EC 2.7.7.80]
* GBAA_4976: putative molybdopterin biosynthesis protein MoeB [K21029; EC 2.7.7.80]
* moaC (GBAA_4975): molybdenum cofactor biosynthesis protein MoaC [K03637; EC 4.6.1.17]
* GBAA_5014: putative molybdenum cofactor biosynthesis protein B [K03638; EC 2.7.7.75]
* thiI (GBAA_4899): thiamine biosynthesis protein ThiI [K03151; EC 2.8.1.4]
* thiS (GBAA_0731): thiamine biosynthesis protein ThiS [K03154]
* GBAA_0733: hesA/moeB/thiF family protein [K03148; EC 2.7.7.73]
